VcorneaeATCC50505 (maureencarey/paradigm): Exchange and demand reactions
Organism: an organism or community that the file does not name
136 reactions.

Boundary reactions, cytosol, both ways: lipid.

Boundary reactions, extracellular space, both ways: L-Aspartate; Coprogen; Copper; L-Cysteine; Phosphoethanolamine KDO(2)-lipid (A); Iron (Fe3+); Fe(III)dicitrate; Ferrichrome; Fe-enterobactin; Isethionic acid; Potassium; Sodium; (O16 antigen)x4 core oligosaccharide lipid A; Protoheme C34H30FeN4O4; Putrescine; Tetradecanoate (n-C14:0); Zinc; H+; Aerobactin; Citrate; Cold adapted KDO(2)-lipid (A); Core oligosaccharide lipid A diphosphate; Fe(III)hydroxamate; Enterochelin; Reduced glutathione; Magnesium; Manganese; Molybdate; Phosphate; Sulfate; Sulfoacetate; Trehalose; KDO(2)-lipid IV(A); H2O; Ergosterol; Hexadecanoate (n-C16:0); L-Glutamate; Maltose; L-Proline; D-Ribose; Sulfite; Zymosterol; D-Glucose; Iron; Spermidine; D-Xylose; Thiosulfate; Maltoheptaose; Calcium; L-Arginine; D-Methionine; Fe2+; Taurocholic acid; Cys Gly; L-Glutamine; Glycine betaine; Nickel; Two linked disacharide pentapeptide and tripeptide murein units (uncrosslinked, middle of chain); Phosphatidylethanolamine (18:0/18:2(9Z,12Z)); Phosphatidylethanolamine (18:1(11Z)/18:2(9Z,12Z)); Phosphatidylethanolamine (18:1(11Z)/18:3(5Z,9Z,12Z)); Phosphatidylethanolamine (18:1(9Z)/18:1(9Z)); Phosphatidylethanolamine (18:1(9Z)/18:4(5Z,9Z,12Z,15Z)); Phosphatidylglycerophosphate (1-(11Z)-octadecenoyl,2-hexadecanoyl, 18:1(11Z)/16:0); R Acetoin; L-Methionine; Methanesulfonate; Butanesulfonate; (enterobacterial common antigen)x4 core oligosaccharide lipid A; Ethanesulfonate; Generic ferrioxamine-Fe-III; Core oligosaccharide lipid A; KDO(2)-lipid (A); Tungstate; Fecosterol; Salmochelin-S2-Fe-III; Salmochelin-S4-Fe-III; 1' Phosphoethanolamin lipidIVa; Chromate; Two disacharide linked murein units, pentapeptide corsslinked tripeptide (A2pm->A2pm) (middle of chain); 1-Phosphatidyl-D-myo-inositol (1-(9Z)-octadecenoyl,2-hexadecanoyl, 18:1(9Z)/16:0); Phosphatidylethanolamine (18:0/18:1(9Z)); Phosphatidylethanolamine (18:1(9Z)/18:2(9Z,12Z)); Phosphatidylglycerol (1-(11Z)-octadecenoyl,2-hexadecanoyl, 18:1(11Z)/16:0); Phosphatidylglycerol (1-(9Z)-octadecenoyl,2-hexadecanoyl, 18:1(9Z)/16:0); Phosphatidylglycerophosphate (1-(9Z)-octadecenoyl,2-hexadecanoyl, 18:1(9Z)/16:0); Cob II alamin C62H88CoN13O14P; 4-Amino-4-deoxy-L-arabinose modified core oligosaccharide lipid A; Ferric 2,3-dihydroxybenzoylserine; Episterol; Co2+; Phosphatidylethanolamine (18:0/18:3(5Z,9Z,12Z)); Phosphatidylethanolamine (18:0/18:4(5Z,9Z,12Z,15Z)); Phosphatidylethanolamine (18:1(11Z)/18:1(9Z)); Phosphatidylethanolamine (18:1(11Z)/18:4(5Z,9Z,12Z,15Z)); Phosphatidylethanolamine (18:2(9Z,12Z)/18:3(5Z,9Z,12Z)); Lanosterol; Chitobiose; 1-Phosphatidyl-D-myo-inositol (1-(11Z)-octadecenoyl,2-hexadecanoyl, 18:1(11Z)/16:0); Phosphatidylethanolamine (18:1(9Z)/18:3(5Z,9Z,12Z)); 1,2-ditetradec-7-enoyl-sn-glycerol 3-phosphate; Phosphatidylethanolamine (dihexadecanoyl, n-C16:0); Phosphatidylethanolamine (dihexadec-9enoyl, n-C16:1); Phosphatidylglycerol (didodecanoyl, n-C12:0); Phosphatidylglycerol (ditetradecanoyl, n-C14:0); Phosphatidylglycerol (dioctadec-11-enoyl, n-C18:1); Phosphatidylglycerophosphate (dihexadec-9-enoyl, n-C16:1); Phosphatidylglycerophosphate (dioctadecanoyl, n-C18:0); 1,2-didodecanoyl-sn-glycerol 3-phosphate; 1,2-dioctadecanoyl-sn-glycerol 3-phosphate; 1,2-dioctadec-11-enoyl-sn-glycerol 3-phosphate; Phosphatidylethanolamine (didodecanoyl, n-C12:0); Phosphatidylethanolamine (dioctadecanoyl, n-C18:0); Phosphatidylethanolamine (dioctadec-11-enoyl, n-C18:1); Phosphatidylglycerol (ditetradec-7-enoyl, n-C14:1); Phosphatidylglycerol (dioctadecanoyl, n-C18:0); Phosphatidylglycerophosphate (ditetradecanoyl, n-C14:0); Heptosyl-glucosyl-heptosyl-heptosyl-kdo2-lipidA; Heptosyl-glucosyl-heptosyl-heptosyl-kdo2-lipidA (glucosediamine); 1,2-ditetradecanoyl-sn-glycerol 3-phosphate; 1,2-dihexadecanoyl-sn-glycerol 3-phosphate; Periplasmic lipid A binding protein; 1' Phosphoethanolamin lipidIVa; Phosphatidylethanolamine (ditetradecanoyl, n-C14:0); Phosphatidylglycerol (dihexadecanoyl, n-C16:0); Phosphatidylglycerophosphate (didodecanoyl, n-C12:0); Phosphatidylglycerophosphate (ditetradec-7-enoyl, n-C14:1); 1,2-dihexadec-9-enoyl-sn-glycerol 3-phosphate; Phosphatidylethanolamine (ditetradec-7-enoyl, n-C14:1); Phosphatidylglycerol (dihexadec-9-enoyl, n-C16:1); Phosphatidylglycerophosphate (dihexadecanoyl, n-C16:0); Phosphatidylglycerophosphate (dioctadec-11-enoyl, n-C18:1); Two linked disacharide tripeptide murein units (uncrosslinked, middle of chain); Two disacharide linked murein units, tripeptide crosslinked tripeptide (A2pm->A2pm) (middle of chain).

Boundary reactions, extracellular, both ways: protein.